One subsystem of I46 (AGStecher/OMM12-Resource), a genome-scale metabolic model of [Clostridium] innocuum: 16 reactions and 16 genes.

- H2O + Lactose-6-phosphate => Phosphate + LACT in the cytosol. glycosyl hydrolase family 35 protein (EC 3.2.1.23), encoded by QQR24509_1 or QQR24563_1 or QQR24573_1 or QQR24715_1 or QQR25035_1 or QQR25333_1 or QQR25383_1 or QQR25969_1 or QQR26690_1 or QQR27537_1 or QQR27597_1 or QQR27750_1 or QQR27975_1 or QQR27977_1 or QQR28205_1 or QQR28258_1.
- H2O + LACT => D-Glucose + Galactose in the cytosol. Lactose galactohydrolase (EC 3.2.1.23), encoded by QQR24509_1 or QQR24563_1 or QQR24573_1 or QQR24715_1 or QQR25035_1 or QQR25333_1 or QQR25383_1 or QQR25969_1 or QQR26690_1 or QQR27537_1 or QQR27597_1 or QQR27750_1 or QQR27975_1 or QQR27977_1 or QQR28205_1 or QQR28258_1.
- H2O + LACT => Galactose + ALPHA-D-GLUCOSE in the cytosol. Lactose galactohydrolase (EC 3.2.1.23), encoded by QQR24509_1 or QQR24563_1 or QQR24573_1 or QQR24715_1 or QQR25035_1 or QQR25333_1 or QQR25383_1 or QQR25969_1 or QQR26690_1 or QQR27537_1 or QQR27597_1 or QQR27750_1 or QQR27975_1 or QQR27977_1 or QQR28205_1 or QQR28258_1.
- H2O + LACT => beta D-Galactose + ALPHA-D-GLUCOSE in the cytosol. Lactose galactohydrolase (EC 3.2.1.23), encoded by QQR24509_1 or QQR24563_1 or QQR24573_1 or QQR24715_1 or QQR25035_1 or QQR25333_1 or QQR25383_1 or QQR25969_1 or QQR26690_1 or QQR27537_1 or QQR27597_1 or QQR27750_1 or QQR27975_1 or QQR27977_1 or QQR28205_1 or QQR28258_1.
- H2O + LACT => beta-D-Glucose + beta D-Galactose in the cytosol. Lactase (EC 3.2.1.23), encoded by QQR24509_1 or QQR24563_1 or QQR24573_1 or QQR24715_1 or QQR25035_1 or QQR25333_1 or QQR25383_1 or QQR25969_1 or QQR26690_1 or QQR27537_1 or QQR27597_1 or QQR27750_1 or QQR27975_1 or QQR27977_1 or QQR28205_1 or QQR28258_1.
- H2O + LacCer => beta D-Galactose + Glucocerebroside in the cytosol. beta-D-Galactosyl-1,4-beta-D-glucosylceramide galactohydrolase (EC 3.2.1.23), encoded by QQR24509_1 or QQR24563_1 or QQR24573_1 or QQR24715_1 or QQR25035_1 or QQR25333_1 or QQR25383_1 or QQR25969_1 or QQR26690_1 or QQR27537_1 or QQR27597_1 or QQR27750_1 or QQR27975_1 or QQR27977_1 or QQR28205_1 or QQR28258_1.
- H2O + 3-Ketolactose => beta-D-Glucose + 3-Keto-beta-D-galactose in the cytosol. 3-Ketolactose galactohydrolase (EC 3.2.1.23), encoded by QQR24509_1 or QQR24563_1 or QQR24573_1 or QQR24715_1 or QQR25035_1 or QQR25333_1 or QQR25383_1 or QQR25969_1 or QQR26690_1 or QQR27537_1 or QQR27597_1 or QQR27750_1 or QQR27975_1 or QQR27977_1 or QQR28205_1 or QQR28258_1.
- H2O + GA1 => Galactose + GA2 in the cytosol. Gal-beta1->3GalNAc-beta1->4Gal-beta1->4Glc-beta1->1'Cer galactohydrolase (EC 3.2.1.23), encoded by QQR24509_1 or QQR24563_1 or QQR24573_1 or QQR24715_1 or QQR25035_1 or QQR25333_1 or QQR25383_1 or QQR25969_1 or QQR26690_1 or QQR27537_1 or QQR27597_1 or QQR27750_1 or QQR27975_1 or QQR27977_1 or QQR28205_1 or QQR28258_1.
- H2O + GM1 <=> Galactose + GM2 in the cytosol. glycosyl hydrolase family 35 protein (EC 3.2.1.23), encoded by QQR24509_1 or QQR24563_1 or QQR24573_1 or QQR24715_1 or QQR25035_1 or QQR25333_1 or QQR25383_1 or QQR25969_1 or QQR26690_1 or QQR27537_1 or QQR27597_1 or QQR27750_1 or QQR27975_1 or QQR27977_1 or QQR28205_1 or QQR28258_1.
- H2O + LacCer => Galactose + Glucocerebroside in the cytosol. beta-D-Galactosyl-1,4-beta-D-glucosylceramide galactohydrolase (EC 3.2.1.23), encoded by QQR24509_1 or QQR24563_1 or QQR24573_1 or QQR24715_1 or QQR25035_1 or QQR25333_1 or QQR25383_1 or QQR25969_1 or QQR26690_1 or QQR27537_1 or QQR27597_1 or QQR27750_1 or QQR27975_1 or QQR27977_1 or QQR28205_1 or QQR28258_1.
- H2O + GM1 => Galactose + GM2 in the cytosol. D-Galactosyl-N-acetyl-D-galactosaminyl-(N-acetylneuraminyl)-D- galactosyl-D-glucosylceramide galactohydrolase (EC 3.2.1.23), encoded by QQR24509_1 or QQR24563_1 or QQR24573_1 or QQR24715_1 or QQR25035_1 or QQR25333_1 or QQR25383_1 or QQR25969_1 or QQR26690_1 or QQR27537_1 or QQR27597_1 or QQR27750_1 or QQR27975_1 or QQR27977_1 or QQR28205_1 or QQR28258_1.
- H2O + LacCer => Glucocerebroside + alpha-D-Galactose in the cytosol. R06099 (EC 3.2.1.23), encoded by QQR24509_1 or QQR24563_1 or QQR24573_1 or QQR24715_1 or QQR25035_1 or QQR25333_1 or QQR25383_1 or QQR25969_1 or QQR26690_1 or QQR27537_1 or QQR27597_1 or QQR27750_1 or QQR27975_1 or QQR27977_1 or QQR28205_1 or QQR28258_1.
- H2O + GM1 => beta D-Galactose + GM2 in the cytosol. D-Galactosyl-N-acetyl-D-galactosaminyl-(N-acetylneuraminyl)-D- galactosyl-D-glucosylceramide galactohydrolase (EC 3.2.1.23), encoded by QQR24509_1 or QQR24563_1 or QQR24573_1 or QQR24715_1 or QQR25035_1 or QQR25333_1 or QQR25383_1 or QQR25969_1 or QQR26690_1 or QQR27537_1 or QQR27597_1 or QQR27750_1 or QQR27975_1 or QQR27977_1 or QQR28205_1 or QQR28258_1.
- H2O + GM1 => GM2 + alpha-D-Galactose in the cytosol. D-Galactosyl-N-acetyl-D-galactosaminyl-(N-acetylneuraminyl)-D- galactosyl-D-glucosylceramide galactohydrolase (EC 3.2.1.23), encoded by QQR24509_1 or QQR24563_1 or QQR24573_1 or QQR24715_1 or QQR25035_1 or QQR25333_1 or QQR25383_1 or QQR25969_1 or QQR26690_1 or QQR27537_1 or QQR27597_1 or QQR27750_1 or QQR27975_1 or QQR27977_1 or QQR28205_1 or QQR28258_1.
- H2O + GA1 => beta D-Galactose + GA2 in the cytosol. Gal-beta1->3GalNAc-beta1->4Gal-beta1->4Glc-beta1->1'Cer galactohydrolase (EC 3.2.1.23), encoded by QQR24509_1 or QQR24563_1 or QQR24573_1 or QQR24715_1 or QQR25035_1 or QQR25333_1 or QQR25383_1 or QQR25969_1 or QQR26690_1 or QQR27537_1 or QQR27597_1 or QQR27750_1 or QQR27975_1 or QQR27977_1 or QQR28205_1 or QQR28258_1.
- H2O + GA1 => GA2 + alpha-D-Galactose in the cytosol. Gal-beta1->3GalNAc-beta1->4Gal-beta1->4Glc-beta1->1'Cer galactohydrolase (EC 3.2.1.23), encoded by QQR24509_1 or QQR24563_1 or QQR24573_1 or QQR24715_1 or QQR25035_1 or QQR25333_1 or QQR25383_1 or QQR25969_1 or QQR26690_1 or QQR27537_1 or QQR27597_1 or QQR27750_1 or QQR27975_1 or QQR27977_1 or QQR28205_1 or QQR28258_1.

Genes: QQR24509_1, QQR24563_1, QQR24573_1, QQR24715_1, QQR25035_1, QQR25333_1, QQR25383_1, QQR25969_1, QQR26690_1, QQR27537_1, QQR27597_1, QQR27750_1, QQR27975_1, QQR27977_1, QQR28205_1, QQR28258_1

Subsystem: xyloglucan degradation II (exoglucanase)